KBase model GCF_001189495.1: Cysteine and methionine metabolism
Organism: Eubacterium sulci ATCC 35585
11 reactions and 11 genes.
The model file names no subsystems; reactions are grouped by the subsystem or pathway that their identifiers have in BiGG, VMH, KEGG or MetaCyc, so a group may be only a fragment of its pathway.

1. acetyl-CoA:L-serine O-acetyltransferase, EC 2.3.1.30
   Acetyl-CoA + L-Serine → CoA + O-Acetyl-L-serine  (cytosol)
   Genes: ADJ67_RS07935

2. O3-acetyl-L-serine:hydrogen-sulfide 2-amino-2-carboxyethyltransferase, EC 2.5.1.47, 2.5.1.65
   H2S + O-Acetyl-L-serine → Acetate + L-Cysteine  (cytosol)
   Genes: ADJ67_RS01195

3. 5-Methylthio-5-deoxy-D-ribose-1-phosphate ketol-isomerase, EC 5.3.1.23
   methylthioribose-1-phosphate ⇌ methylthioribulose-1-phosphate  (cytosol)
   Genes: ADJ67_RS01660

4. O-acetyl-L-homoserine:hydrogen sulfide S-(3-amino-3-carboxypropyl)transferase, EC 2.5.1.49, 4.2.99.10
   H2S + O-Acetyl-L-homoserine → Acetate + Homocysteine  (cytosol)
   Genes: ADJ67_RS02885 and ADJ67_RS06780

5. 5-Methyltetrahydrofolate:L-homocysteine S-methyltransferase, EC 2.1.1.13
   Homocysteine + 5-Methyltetrahydrofolate ⇌ L-Methionine + Tetrahydrofolate  (cytosol)
   Genes: ADJ67_RS06765 or ADJ67_RS06770

6. ATP:L-methionine S-adenosyltransferase, EC 2.5.1.6
   H2O + ATP + L-Methionine → Phosphate + PPi + S-Adenosyl-L-methionine + H+  (cytosol)
   Genes: ADJ67_RS06450

7. L-methionine:oxidized-thioredoxin S-oxidoreductase, EC 1.8.4.13, 1.8.4.14
   H2O + L-Methionine + trdox ⇌ L-Methionine S-oxide + trdrd  (cytosol)
   Genes: ADJ67_RS06145 and ADJ67_RS04990

8. O-acetyl-L-homoserine acetate-lyase (L-homocysteine forming)
   H2S2O3 + O-Acetyl-L-homoserine + trdrd → Acetate + H+ + Sulfite + Homocysteine + trdox  (cytosol)
   Genes: ADJ67_RS02885 and ADJ67_RS06780

9. Succinyl-CoA:L-homoserine O-succinyltransferase, EC 2.3.1.46
   Succinyl-CoA + L-Homoserine → CoA + O-Succinyl-L-homoserine  (cytosol)
   Genes: ADJ67_RS02250

10. O4-succinyl-L-homoserine:hydrogen sulfide S-(3-amino-3-carboxypropyl)transferase, EC 2.5.1.-, 2.5.1.48
   H2S + O-Succinyl-L-homoserine → Succinate + Homocysteine  (cytosol)
   Genes: ADJ67_RS02885 and ADJ67_RS06780

11. S-Adenosyl-L-homocysteine hydrolase, EC 3.3.1.1
   H2O + S-Adenosyl-homocysteine → Homocysteine + Adenosine  (cytosol)